1290.137 (emmamglass/ProbioticsAndWomensHealth): Chloroalkane and chloroalkene degradation
Organism: Staphylococcus hominis
4 reactions and 11 genes.
The model file names no subsystems; reactions are grouped by the subsystem or pathway that their identifiers have in BiGG, VMH, KEGG or MetaCyc, so a group may be only a fragment of its pathway.
Gene identifiers with a prefix, such as shom:EGX58_06300, appear to be sequence matches in KEGG and can belong to other species.

- 2-Chloroethanal + H2O + NAD <=> Chloroacetic acid + NADH + 2 H+ in the cytosol. Chloroacetaldehyde:NAD+ oxidoreductase (EC 1.2.1.-, 1.2.1.3), encoded by shom:EGX58_06300 or shom:EGX58_08535 or shom:EGX58_08015.
- cis-3-Chloro-2-propene-1-ol + NAD <=> NADH + H+ + cis-3-Chloroallyl aldehyde in the cytosol. cis-3-Chloro-2-propene-1-ol:NAD+ oxidoreductase (EC 1.1.1.1), encoded by std:SPPN_10495 or shom:EGX58_04730 or reh:H16_B0517 or ssp:SSP1623 or bsm:BSM4216_0410 or reh:H16_B1699 or efa:EF0111.
- cis-3-Chloroallyl aldehyde + H2O => cis-3-Chloroacrylic acid + 3 H+ in the cytosol. rxn06890 (EC 1.2.1.3), encoded by shom:EGX58_06300 or shom:EGX58_08535 or shom:EGX58_08015.
- Ethyne + H2O + ATP + H+ + Reducedferredoxin <=> Ethylene + ADP + Phosphate + Oxidizedferredoxin in the cytosol. Reduced Ferredoxin:Acetylene Oxidoreductase (Atp-Hydrolysing) (EC 1.18.6.1), encoded by mfs:MFS40622_1279.